626932.184 (emmamglass/ProbioticsAndWomensHealth): Phenylalanine metabolism
Organism: Alistipes indistinctus
10 reactions and 14 genes.
The model file names no subsystems; reactions are grouped by the subsystem or pathway that their identifiers have in BiGG, VMH, KEGG or MetaCyc, so a group may be only a fragment of its pathway.
The model names genes by KEGG entries, such as tro:trd_A0838. These are probably homologs, not this organism's own genes.

1. trans-Cinnamate,NADH:oxygen oxidoreductase (2,3-hydroxylating) (rxn04598_c), EC 1.14.12.19
   (E)-Cinnamate + NADH + O2 + H+ → cis-3-(3-Carboxyethenyl)-3,5-cyclohexadiene-1,2-diol + NAD  (cytosol)
   Genes: tro:trd_A0838

2. 3-phenylpropanoate,NADH:oxygen oxidoreductase (2,3-hydroxylating) (rxn04597_c), EC 1.14.12.19
   Phenylpropanoate + NADH + O2 + H+ → cis-3-(3-carboxyethyl)-3,5-cyclohexadiene-1,2-diol + NAD  (cytosol)
   Genes: tro:trd_A0838

3. Phenylalanine Transaminase (rxn38254_c), EC 2.6.1.1, 2.6.1.5, 2.6.1.57
   Phenylpyruvate + L-Glutamate ⇌ L-Phenylalanine + 2-Oxoglutarate  (cytosol)
   Genes: mdv:C5Q96_00430 or ald:GFH31_05540 or tpe:Tpen_1664 or ald:GFH31_10315

4. 3-(3-Hydroxyphenyl)Propanoate,Nadh:Oxygen Oxidoreductase (2-Hydroxylating) (rxn04601_c), EC 1.14.13.127
   Dihydro-3-coumaric acid + NADH + O2 + H+ → 2,3-Dihydroxyphenylpropanoate + H2O + NAD  (cytosol)
   Genes: hag:BB497_05240

5. (2E)-3-(3-Hydroxyphenyl)Prop-2-Enoate,Nadh:Oxygen Oxidoreductase (2-Hydroxylating) (rxn04602_c), EC 1.14.13.127
   3-Coumaric acid + NADH + O2 + H+ → 2,3-dihydroxicinnamic acid + H2O + NAD  (cytosol)
   Genes: hag:BB497_05240

6. 2-phenylacetamide amidohydrolase (rxn32389_c), EC 3.5.1.4
   2-Phenylacetamide + H2O + H+ ⇌ NH3 + PACT  (cytosol)
   Genes: lagg:B0E33_10030

7. Phenylacetate-Coa Ligase (rxn30045_c), EC 6.2.1.30
   PACT + ATP + CoA → Phenylacetyl-CoA + PPi + AMP + 2 H+  (cytosol)
   Genes: dalk:DSCA_28400 or dwd:DSCW_47150 or ald:GFH31_00090 or dba:Dbac_1405

8. Phenylacetyl-Coa:Oxygen Oxidoreductase (1,2-Epoxidizing) (rxn16679_c), EC 1.14.13.149
   NADPH + O2 + H+ + Phenylacetyl-CoA → 2-(1,2-Epoxy-1,2-dihydrophenyl)acetyl-CoA + H2O + NADP  (cytosol)
   Genes: nib:GU926_05930

9. Caffeoyl-CoA O-methyltransferase (rxn33688_c), EC 2.1.1.104
   Caffeoyl-CoA + S-Adenosyl-L-methionine ⇌ Feruloyl-CoA + S-Adenosyl-homocysteine + H+  (cytosol)
   Genes: ald:GFH31_01895

10. N-Benzoylglycine amidohydrolase (rxn01037_c), EC 3.5.1.32
   Hippurate + H2O ⇌ Glycine + Benzoate  (cytosol)
   Genes: cox:E0W60_11075